One subsystem of 450.90 (emmamglass/PATHGENN), a genome-scale metabolic model of Legionella longbeachae: 4 reactions and 8 genes.
The model file names no subsystems; reactions are grouped by the subsystem or pathway that their identifiers have in BiGG, VMH, KEGG or MetaCyc, so a group may be only a fragment of its pathway.
The model names genes by KEGG entries, such as bbar:RHAL1_02254. These are probably homologs, not this organism's own genes.

reaction | equation | compartment | EC | gene rule | PMID
Nitrile hydratase | Vinyl cyanide + H2O <=> Acrylamide | cytosol | 4.2.1.84 | bbar:RHAL1_02254 or bgd:bgla_2g08610 | -
Acrylamidase | H2O + Acrylamide => Acrylate + NH3 | cytosol | 3.5.1.4 | llo:LLO_1667 or bha:BH0025 or lagg:B0E33_10030 or vei:Veis_0353 or llo:LLO_1671 | -
NIT2 (NITRILASE 2) | NH3 + PACT => 2 H2O + H+ + Benzyl cyanide | cytosol | 3.5.5.1 | dar:Daro_3329 | -
2-phenylacetamide hydro-lyase (nitrile-forming) | Benzyl cyanide + H2O <=> 2-Phenylacetamide | cytosol | 4.2.1.84 | bbar:RHAL1_02254 or bgd:bgla_2g08610 | -

Genes: bbar:RHAL1_02254, bgd:bgla_2g08610, llo:LLO_1667, bha:BH0025, lagg:B0E33_10030, vei:Veis_0353, llo:LLO_1671, dar:Daro_3329

Subsystem: Styrene degradation